Urea cycle in Escherichia coli H591
Subsystem of AGORA2 Escherichia coli H591, a genome-scale metabolic model of Escherichia coli H591, version 2.01. It holds 9 reactions and 20 genes.

1. N-acetylglutamate synthase, EC 2.3.1.1
   Acetyl-CoA + L-glutamate -> N-acetyl-L-glutamate(2-) + CoA + H+  (cytosol)
   Genes: 656408.3.3108_1.peg

2. Acetylornithine deacetylase, reversible, EC 3.5.1.14, 3.5.1.16
   N(2)-acetyl-L-ornithine + H2O <-> Acetate + Ornithine  (cytosol)
   Genes: 656408.3.1383_14.peg or 656408.3.1911_10.peg or 656408.3.2940_14.peg or 656408.3.3769_8.peg

3. Glycine Amidinotransferase, Cytosolic, EC 2.1.4.1
   L-arginine + Glycine <-> guanidinoacetic acid + Ornithine  (cytosol)
   Genes: ECPG_RS10940 or ECPG_RS19315 or ECPG_RS03450 or WP_000130182.1 or ECPG_RS01020

4. ornithine carbamoyltransferase, EC 2.1.3.3
   Carbamoyl phosphate + Ornithine <-> L-citrulline + H+ + phosphate  (cytosol)
   Genes: 656408.3.4766_21.peg

5. Ornithine Decarboxylase, EC 4.1.1.17
   H+ + Ornithine -> CO2 + Putrescine  (cytosol)
   Genes: (ECPG_RS08560 or WP_000839812.1 or WP_001297242.1 or ECPG_RS20255) or (WP_001120706.1 or ECPG_RS09215)

6. Spermidine Synthase, EC 2.5.1.16
   S-Adenosylmethioninamine + Putrescine -> 5-Methylthioadenosine + H+ + Spermidine  (cytosol)
   Genes: ECPG_RS00490

7. N-acetyl-g-glutamyl-phosphate reductase, EC 1.2.1.38
   2-acetamido-5-oxopentanoate + NADP+ + phosphate <-> N-acetyl-L-gamma-glutamyl phosphate(3-) + H+ + NADPH  (cytosol)
   Genes: 656408.3.4448.peg

8. L-Glutamate 5-Semialdehyde Dehydratase (Spontaneous)
   L-Glutamate 5-semialdehyde -> 1-Pyrroline-5-carboxylate + H2O + H+  (cytosol)

9. L-Glutamine:Pyruvate Aminotransferase, EC 2.6.1.15
   L-glutamine + Pyruvate -> 2-oxoglutaramate + L-alanine  (cytosol)
   Genes: WP_000069222.1